Cardiolipin Biosynthesis CL(18:1(11Z)/18:3(9Z,12Z,15Z)/18:3(9Z,12Z,15Z)/18:3(9Z,12Z,15Z)) (SMP0081846, PW082862)

Organism: Arabidopsis thaliana
Category: Metabolite Pathway / Metabolic

Description:
Cardiolipin (CL) is an important component of the inner mitochondrial membrane, and it is essential for the optimal function of numerous enzymes that are involved in mitochondrial energy metabolism (Wikipedia). Cardiolipin biosynthesis occurs mainly in the mitochondria. All membrane-localized enzymes are coloured dark green in the image. First, dihydroxyacetone phosphate (or glycerone phosphate) from glycolysis is used by the chloroplastic enzyme glycerol-3-phosphate dehydrogenase [NAD(+)] to synthesize sn-glycerol 3-phosphate. Second, the mitochondrial enzyme glycerol-3-phosphate acyltransferase esterifies an acyl-group to the sn-1 position of sn-glycerol 3-phosphate to form 1-acyl-sn-glycerol 3-phosphate (lysophosphatidic acid or LPA). Third, the enzyme 1-acyl-sn-glycerol-3-phosphate acyltransferase converts LPA into phosphatidic acid (PA or 1,2-diacyl-sn-glycerol 3-phosphate) by esterifying an acyl-group to the sn-2 position of the glycerol backbone. PA is then transferred to the inner mitochondrial membrane to continue cardiolipin synthesis. Fourth, magnesium-dependent phosphatidate cytidylyltransferase catalyzes the conversion of PA into CDP-diacylglycerol. Fifth, CDP-diacylglycerol--glycerol-3-phosphate 3-phosphatidyltransferase synthesizes phosphatidylglycerophosphate (PGP). Sixth, phosphatidylglycerophosphatase and protein-tyrosine phosphatase dephosphorylates PGP to form phosphatidylglycerol (PG). Last, cardiolipin synthase catalyzes the synthesis of cardiolipin by transferring a phosphatidyl group from a second CDP-diacylglycerol to PG. It requires a divalent metal cation cofactor.

Proteins:
Cardiolipin synthase (CMP-forming), mitochondrial (CLS, Q93YW7); Phosphatidate cytidylyltransferase 1 (CDS1, O04928); 1-acyl-sn-glycerol-3-phosphate acyltransferase 3 (LPAT3, Q9SYC8); Putative dual specificity protein phosphatase DSP8 (AT2G35680, Q9ZQP1); glycerol-3-phosphate acyltransferase 1 (GPAT1, Q9SHJ5); CDP-diacylglycerol--glycerol-3-phosphate 3-phosphatidyltransferase 1, chloroplastic (PGP1, O80952); Glycerol-3-phosphate dehydrogenase [NAD(+)] 1, chloroplastic (DHAPRD, Q9SCX9)

Metabolites:
CDP-DG(18:1(11Z)/18:3(9Z,12Z,15Z)); CDP-DG(18:3(9Z,12Z,15Z)/18:3(9Z,12Z,15Z)); CL(18:1(11Z)/18:3(9Z,12Z,15Z)/18:3(9Z,12Z,15Z)/18:3(9Z,12Z,15Z)); Coenzyme A; Cytidine monophosphate; Cytidine triphosphate; Dihydroxyacetone phosphate; Glycerol 3-phosphate; Hydrogen Ion; LPA(18:1(11Z)/0:0); NAD; NADH; PA(18:1(11Z)/18:3(9Z,12Z,15Z)); PG(18:1(11Z)/18:3(9Z,12Z,15Z)); PGP(18:1(11Z)/18:3(9Z,12Z,15Z)); Phosphate; Pyrophosphate; Water; alpha-Linolenoyl-CoA; cis-Vaccenoyl-CoA

Reactions:
1. NADH + Dihydroxyacetone phosphate + Hydrogen Ion => NAD + Glycerol 3-phosphate; enzyme: Glycerol-3-phosphate dehydrogenase [NAD(+)], chloroplastic (DHAPRD)
2. Glycerol 3-phosphate + cis-Vaccenoyl-CoA => Coenzyme A + LPA(18:1(11Z)/0:0); enzyme: glycerol-3-phosphate acyltransferase 1 (GPAT1)
3. alpha-Linolenoyl-CoA + LPA(18:1(11Z)/0:0) => Coenzyme A + PA(18:1(11Z)/18:3(9Z,12Z,15Z)); enzyme: 1-acyl-sn-glycerol-3-phosphate acyltransferase 3 (LPAT3)
4. Transport: PA(18:1(11Z)/18:3(9Z,12Z,15Z)) [Mitochondrial Outer Membrane] => PA(18:1(11Z)/18:3(9Z,12Z,15Z)) [Mitochondrial Inner Membrane]
5. Cytidine triphosphate + PA(18:1(11Z)/18:3(9Z,12Z,15Z)) => CDP-DG(18:1(11Z)/18:3(9Z,12Z,15Z)) + Pyrophosphate; enzyme: Phosphatidate cytidylyltransferase 1 (CDS1); EC 2.7.7.41
6. CDP-DG(18:1(11Z)/18:3(9Z,12Z,15Z)) + Glycerol 3-phosphate => Cytidine monophosphate + PGP(18:1(11Z)/18:3(9Z,12Z,15Z)); enzyme: CDP-diacylglycerol--glycerol-3-phosphate 3-phosphatidyltransferase 1, chloroplastic (PGP1); EC 2.7.8.5
7. Water + PGP(18:1(11Z)/18:3(9Z,12Z,15Z)) => PG(18:1(11Z)/18:3(9Z,12Z,15Z)) + Phosphate; enzyme: Putative dual specificity protein phosphatase DSP8 (AT2G35680)
8. PG(18:1(11Z)/18:3(9Z,12Z,15Z)) + CDP-DG(18:3(9Z,12Z,15Z)/18:3(9Z,12Z,15Z)) => Cytidine monophosphate + CL(18:1(11Z)/18:3(9Z,12Z,15Z)/18:3(9Z,12Z,15Z)/18:3(9Z,12Z,15Z)); enzyme: Cardiolipin synthase (CMP-forming), mitochondrial (CLS)

Linked pathways:
Glycolysis via Dihydroxyacetone phosphate

References:
PMID 22409430, PMID 22303259, PMID 9628582, PMID 27862469, PMID 14593172, PMID 12897259, PMID 11130712, PMID 14993207, PMID 9085581, PMID 12068104, PMID 10617197